One subsystem of E. coli iJR904 (bioasp/meneco-pp), a genome-scale metabolic model of an organism or community that the file does not name: 5 reactions.
The model file names no subsystems; reactions are grouped by the subsystem or pathway that their identifiers have in BiGG, VMH, KEGG or MetaCyc, so a group may be only a fragment of its pathway.

- S-Ribosyl-L-homocysteine => 4,5-dihydroxy-2,3-pentanedione + hcys-L in the cytosol. S-ribosylhomocysteine cleavage enzyme (EC 4.4.1.21), no gene assigned.
- 4,5-dihydroxy-2,3-pentanedione => H2O + 4-hydroxy-5-methyl-3(2H)-furanone in the cytosol. 4,5-dihydroxy-2,3-pentanedione cyclization (spontaneous), no gene assigned.
- 5-Methyltetrahydrofolate + hcys-L => 5,6,7,8-Tetrahydrofolate + met-L in the cytosol. Methionine synthase (EC 2.1.1.13), no gene assigned.
- ATP C10H12N5O13P3 + H2O + met-L => Diphosphate + Phosphate + S-Adenosyl-L-methionine in the cytosol. Methionine adenosyltransferase (EC 2.5.1.6), no gene assigned.
- cys-L + O-Succinyl-L-homoserine => Succinate + H+ + cyst-L in the cytosol. O-succinylhomoserine lyase (L-cysteine) (EC 2.5.1.48), no gene assigned.

Subsystem: Methionine Metabolism